One subsystem of Listeria monocytogenes EGD-e SEED model (ModelSEED/ProjectNotebooks), a genome-scale metabolic model of Listeria monocytogenes EGD: 6 reactions and 9 genes.

1. L-aspartate:L-glutamine amido-ligase (AMP-forming), EC 6.3.5.4
   H2O + ATP + L-Aspartate + L-Glutamine -> PPi + AMP + L-Glutamate + L-Asparagine  (cytosol)
   Genes: peg.1655

2. L-Glutamate:NADP+ oxidoreductase (transaminating), EC 1.4.1.13
   NADP + 2 L-Glutamate <-> NADPH + 2-Oxoglutarate + L-Glutamine + H+  (cytosol)
   Genes: peg.1725 and peg.1726

3. L-Aspartate:2-oxoglutarate aminotransferase, EC 2.6.1.1
   2-Oxoglutarate + L-Aspartate <-> L-Glutamate + Oxaloacetate  (cytosol)
   Genes: peg.1888 or peg.2091 or peg.2243

4. L-Glutamate:ammonia ligase (ADP-forming), EC 6.3.1.2
   ATP + NH3 + L-Glutamate -> ADP + Phosphate + L-Glutamine + H+  (cytosol)
   Genes: peg.1291

5. L-Glutamate racemase, EC 5.1.1.3
   L-Glutamate <-> D-Glutamate  (cytosol)
   Genes: peg.1229

6. L-Asparagine amidohydrolase, EC 3.5.1.1
   H2O + L-Asparagine -> NH3 + L-Aspartate  (cytosol)
   Genes: peg.1931

Genes: peg.1655, peg.1931, peg.1725, peg.1726, peg.1291, peg.1229, peg.1888, peg.2091, peg.2243

Subsystem: Glutamine, Glutamate, Aspartate and Asparagine Biosynthesis